Cysteine and methionine metabolism in Faecalibacterium prausnitzii
Subsystem of Faecalibacterium_prausnitzii_SL3_3_fna_assembly_RAST_fbamodel_SEED_model (hzauzqy/Exogenous-Nutrients), a genome-scale metabolic model of Faecalibacterium prausnitzii. It holds 15 reactions and 16 genes.
The model file names no subsystems; reactions are grouped by the subsystem or pathway that their identifiers have in BiGG, VMH, KEGG or MetaCyc, so a group may be only a fragment of its pathway.

1. acetyl CoA L serine O acetyltransferase, EC 2.3.1.30
   Acetyl-CoA + L-Serine -> CoA + O-Acetyl-L-serine  (cytosol_0)
   Genes: COBRAProtein128 [Faecalibacterium_prausnitzii_SL3_3.fna_assembly.RAST.CDS.1805]

2. O3 acetyl L serine hydrogen sulfide 2 amino 2 carboxyethyltransferase, EC 2.5.1.47, 2.5.1.65
   O-Acetyl-L-serine + H2S -> L-Cysteine + Acetate  (cytosol_0)
   Genes: COBRAProtein238 [Faecalibacterium_prausnitzii_SL3_3.fna_assembly.RAST.CDS.636] or COBRAProtein237 [Faecalibacterium_prausnitzii_SL3_3.fna_assembly.RAST.CDS.1298] or COBRAProtein239 [Faecalibacterium_prausnitzii_SL3_3.fna_assembly.RAST.CDS.732]

3. L-Cysteine:2-oxoglutarate aminotransferase, EC 2.6.1.1, 2.6.1.3
   2-Oxoglutarate + L-Cysteine <-> L-Glutamate + Mercaptopyruvate  (cytosol_0)
   Genes: COBRAProtein369 [Faecalibacterium_prausnitzii_SL3_3.fna_assembly.RAST.CDS.93] or COBRAProtein367 [Faecalibacterium_prausnitzii_SL3_3.fna_assembly.RAST.CDS.1928] or COBRAProtein368 [Faecalibacterium_prausnitzii_SL3_3.fna_assembly.RAST.CDS.372]

4. O Succinyl L homoserine succinate lyase adding cysteine, EC 2.5.1.48, 4.2.99.9
   L-Cysteine + O-Succinyl-L-homoserine <-> H+ + Succinate + (2R)-2-azaniumyl-4-{[(2R)-2-azaniumyl-2-carboxylatoethyl]sulfanyl}butanoate  (cytosol_0)
   Genes: COBRAProtein301 [Faecalibacterium_prausnitzii_SL3_3.fna_assembly.RAST.CDS.675] or COBRAProtein300 [Faecalibacterium_prausnitzii_SL3_3.fna_assembly.RAST.CDS.655]

5. S-Adenosyl-L-homocysteine homocysteinylribohydrolase, EC 3.2.2.9
   H2O + S-Adenosyl-homocysteine <-> S-Ribosylhomocysteine + Adenine  (cytosol_0)
   Genes: COBRAProtein218 [Faecalibacterium_prausnitzii_SL3_3.fna_assembly.RAST.CDS.1905]

6. Methylthioadenosine methylthioribohydrolase, EC 3.2.2.16, 3.2.2.9
   H2O + 5-Methylthioadenosine <-> Adenine + 5-Methylthio-D-ribose  (cytosol_0)
   Genes: COBRAProtein218 [Faecalibacterium_prausnitzii_SL3_3.fna_assembly.RAST.CDS.1905] and COBRAProtein218 [Faecalibacterium_prausnitzii_SL3_3.fna_assembly.RAST.CDS.1905]

7. O acetyl L homoserine hydrogen sulfide S 3 amino 3 carboxypropyltransferase, EC 2.5.1.49, 4.2.99.10
   H2S + O-Acetyl-L-homoserine -> Homocysteine + Acetate  (cytosol_0)
   Genes: COBRAProtein300 [Faecalibacterium_prausnitzii_SL3_3.fna_assembly.RAST.CDS.655] or COBRAProtein301 [Faecalibacterium_prausnitzii_SL3_3.fna_assembly.RAST.CDS.675]

8. 5-Methyltetrahydrofolate:L-homocysteine S-methyltransferase, EC 2.1.1.13
   Homocysteine + 5-Methyltetrahydrofolate <-> Tetrahydrofolate + L-Methionine  (cytosol_0)
   Genes: COBRAProtein586 [Faecalibacterium_prausnitzii_SL3_3.fna_assembly.RAST.CDS.1675] or COBRAProtein587 [Faecalibacterium_prausnitzii_SL3_3.fna_assembly.RAST.CDS.1676]

9. ATP L methionine S adenosyltransferase, EC 2.5.1.6
   ATP + H2O + L-Methionine -> PPi + H+ + Phosphate + S-Adenosyl-L-methionine  (cytosol_0)
   Genes: COBRAProtein357 [Faecalibacterium_prausnitzii_SL3_3.fna_assembly.RAST.CDS.225]

10. L-methionine:oxidized-thioredoxin S-oxidoreductase, EC 1.8.4.13, 1.8.4.14
   H2O + trdox + L-Methionine <-> trdrd + L-Methionine S-oxide  (cytosol_0)
   Genes: COBRAProtein488 [Faecalibacterium_prausnitzii_SL3_3.fna_assembly.RAST.CDS.735]

11. O acetyl L homoserine acetate lyase L homocysteine forming
   trdrd + H2S2O3 + O-Acetyl-L-homoserine -> H+ + Homocysteine + trdox + Acetate + Sulfite  (cytosol_0)
   Genes: COBRAProtein300 [Faecalibacterium_prausnitzii_SL3_3.fna_assembly.RAST.CDS.655] or COBRAProtein301 [Faecalibacterium_prausnitzii_SL3_3.fna_assembly.RAST.CDS.675]

12. S-Adenosylmethioninamine:putrescine 3-aminopropyltransferase, EC 2.5.1.16
   Putrescine + S-Adenosylmethioninamine -> H+ + 5-Methylthioadenosine + Spermidine  (cytosol_0)
   Genes: COBRAProtein597 [Faecalibacterium_prausnitzii_SL3_3.fna_assembly.RAST.CDS.2211]

13. Succinyl-CoA:L-homoserine O-succinyltransferase, EC 2.3.1.46
   L-Homoserine + Succinyl-CoA -> CoA + O-Succinyl-L-homoserine  (cytosol_0)
   Genes: COBRAProtein613 [Faecalibacterium_prausnitzii_SL3_3.fna_assembly.RAST.CDS.676]

14. O4 succinyl L homoserine hydrogen sulfide S 3 amino 3 carboxypropyltransferase, EC 2.5.1.-, 2.5.1.48
   H2S + O-Succinyl-L-homoserine -> Homocysteine + Succinate  (cytosol_0)
   Genes: COBRAProtein301 [Faecalibacterium_prausnitzii_SL3_3.fna_assembly.RAST.CDS.675] or COBRAProtein300 [Faecalibacterium_prausnitzii_SL3_3.fna_assembly.RAST.CDS.655]

15. S-Adenosyl-L-homocysteine hydrolase, EC 3.3.1.1
   H2O + S-Adenosyl-homocysteine -> Homocysteine + Adenosine  (cytosol_0)
   Genes: unknown gene

Genes: COBRAProtein128, COBRAProtein218, COBRAProtein238, COBRAProtein237, COBRAProtein239, COBRAProtein301, COBRAProtein300, COBRAProtein357, COBRAProtein369, COBRAProtein367, COBRAProtein368, COBRAProtein488, COBRAProtein586, COBRAProtein587, COBRAProtein597, COBRAProtein613